Cardiolipin Biosynthesis CL(i-15:0/i-16:0/23:0/24:0) (PW545561)

Organism: Mus musculus
Category: Metabolic
Propagated by homology from PW465692

Description
Cardiolipin (CL) is an important component of the inner mitochondrial membrane where it constitutes about 20% of the total lipid composition. It is essential for the optimal function of numerous enzymes that are involved in mitochondrial energy metabolism (Wikipedia). Cardiolipin biosynthesis occurs mainly in the mitochondria, but there also exists an alternative synthesis route for CDP-diacylglycerol that takes place in the endoplasmic reticulum. This second route may supplement this pathway. All membrane-localized enzymes are coloured dark green in the image. First, dihydroxyacetone phosphate (or glycerone phosphate) from glycolysis is used by the cytosolic enzyme glycerol-3-phosphate dehydrogenase [NAD(+)] to synthesize sn-glycerol 3-phosphate. Second, the mitochondrial outer membrane enzyme glycerol-3-phosphate acyltransferase esterifies an acyl-group to the sn-1 position of sn-glycerol 3-phosphate to form 1-acyl-sn-glycerol 3-phosphate (lysophosphatidic acid or LPA). Third, the enzyme 1-acyl-sn-glycerol-3-phosphate acyltransferase converts LPA into phosphatidic acid (PA or 1,2-diacyl-sn-glycerol 3-phosphate) by esterifying an acyl-group to the sn-2 position of the glycerol backbone. PA is then transferred to the inner mitochondrial membrane to continue cardiolipin synthesis. Fourth, magnesium-dependent phosphatidate cytidylyltransferase catalyzes the conversion of PA into CDP-diacylglycerol. Fifth, CDP-diacylglycerol--glycerol-3-phosphate 3-phosphatidyltransferase synthesizes phosphatidylglycerophosphate (PGP). Sixth, phosphatidylglycerophosphatase and protein-tyrosine phosphatase dephosphorylates PGP to form phosphatidylglycerol (PG). Last, cardiolipin synthase catalyzes the synthesis of cardiolipin by transferring a phosphatidyl group from a second CDP-diacylglycerol to PG. It requires a divalent metal cation cofactor.

Reactions among these elements
1. Dihydroxyacetone phosphate + NADH => Glycerol 3-phosphate + NAD; catalyst: Glycerol-3-phosphate dehydrogenase [NAD(+)], cytoplasmic (Gpd1)
2. Isopentadecanoyl-CoA + Glycerol 3-phosphate => Coenzyme A + LysoPA(i-15:0/0:0); catalyst: Glycerol-3-phosphate acyltransferase

Proteins
Glycerol-3-phosphate dehydrogenase [NAD(+)], cytoplasmic (Gpd1, P13707); Glycerol-3-phosphate dehydrogenase [NAD(+)], cytoplasmic (Gpd1, Q5DTS5); 1-Acyl-sn-glycerol-3-phosphate acyltransferase epsilon (Agpat5, Q9D1E8); 1-acyl-sn-glycerol-3-phosphate acyltransferase epsilon (Agpat5, Q8CGN6); Phosphatidate cytidylyltransferase 2 (Cds2, Q99L43); Phosphatidate cytidylyltransferase 2 (Cds2, Q6NSU1); CDP-diacylglycerol--glycerol-3-phosphate 3-phosphatidyltransferase, mitochondrial (Pgs1, Q8BHF7); CDP-diacylglycerol--glycerol-3-phosphate 3-phosphatidyltransferase, mitochondrial (Pgs1, Q8R4R7); Phosphatidylglycerophosphatase and protein-tyrosine phosphatase 1 (Ptpmt1, Q66GT5); Phosphatidylglycerophosphatase and protein-tyrosine phosphatase 1 (Ptpmt1, Q9D622); Glycerol-3-phosphate acyltransferase; Cardiolipin synthase

Genes in the diagram
Gpam, Crls1

Metabolites
CDP-DG(i-15:0/i-16:0); Coenzyme A; Cytidine monophosphate; Cytidine triphosphate; Dihydroxyacetone phosphate; Glycerol 3-phosphate; Hydrogen Ion; Isohexadecanoyl-CoA; Isopentadecanoyl-CoA; LysoPA(i-15:0/0:0); NAD; NADH; PG(16:0/16:0); Phosphate; Pyrophosphate; Water